1122992.3 (emmamglass/bacterialvaginosis_interactions): Glycine, serine and threonine metabolism
Organism: Hoylesella timonensis 4401737 = DSM 22865 = JCM 15640
18 reactions and 21 genes.
The model file names no subsystems; reactions are grouped by the subsystem or pathway that their identifiers have in BiGG, VMH, KEGG or MetaCyc, so a group may be only a fragment of its pathway.
The model names genes by KEGG entries, such as pci:PCH70_18590. These are probably homologs, not this organism's own genes.

- Ectoine + H2O ⇌ (2S)-2-acetamido-4-aminobutanoate in the cytosol. R09800 (EC 3.5.4.44), encoded by pci:PCH70_18590 or htq:FRZ44_08400.
- H2O + (2S)-2-acetamido-4-aminobutanoate ⇌ L-2,4-Diaminobutyrate + Acetate in the cytosol. N2-acetyl-L-2,4-diaminobutanoate amidohydrolase (EC 3.5.1.-, 3.5.1.125), encoded by daa:AKL17_0185.
- ATP + L-Aspartate ⇌ ADP + 4-Phospho-L-aspartate in the cytosol. Aspartate Kinase (EC 2.7.2.4), encoded by pdt:Prede_0596 or pdt:Prede_2299.
- 4-Phospho-L-aspartate + NADPH + H+ ⇌ L-Aspartate4-semialdehyde + NADP + Phosphate in the cytosol. Aspartate-Semialdehyde Dehydrogenase (EC 1.2.1.11), encoded by pmz:HMPREF0659_A6165 or kci:CKCE_0405.
- L-Homoserine + NAD ⇌ NADH + H+ + L-Aspartate4-semialdehyde in the cytosol. Homoserine Dehydrogenase (EC 1.1.1.3), encoded by pdt:Prede_2299.
- NADP + L-Homoserine ⇌ NADPH + H+ + L-Aspartate4-semialdehyde in the cytosol. Homoserine Dehydrogenase (EC 1.1.1.3), encoded by pdt:Prede_2299.
- Glycerate + NAD ⇌ Hydroxypyruvate + NADH + H+ in the cytosol. D-Glycerate Dehydrogenase (EC 1.1.1.26, 1.1.1.29, 1.1.1.81), encoded by poc:NCTC13071_01719.
- L-Serine + CDP-diacylglycerol ⇌ CMP + H+ + ps_BS in the cytosol. Cdp-Diacylglycerol:L-Serine 3-Phosphatidyltransferase (EC 2.7.8.8), encoded by poc:NCTC13071_02292 or sand:H3309_10545.
- NAD + 3-Phosphoglycerate ⇌ 3-Phosphonooxypyruvate + NADH + H+ in the cytosol. Phosphoglycerate Dehydrogenase (EC 1.1.1.95), encoded by peo:AS203_06860.
- phosphoserine + 2-Oxoglutarate ⇌ L-Glutamate + 3-Phosphonooxypyruvate in the cytosol. 3Php Transaminase (EC 2.6.1.52), encoded by peo:AS203_06865.
- L-Serine → NH3 + Pyruvate in the cytosol. L-Serine Ammonia-Lyase (EC 4.2.1.13, 4.3.1.17, 4.3.1.19), encoded by pje:CRM71_03970.
- L-Threonine + NAD ⇌ NADH + H+ + L-2-Amino-acetoacetate in the cytosol. L-Threonine:NAD+ oxidoreductase (EC 1.1.1.103), encoded by spib:G8759_17270.
- Acetyl-CoA + Glycine ⇌ L-2-Amino-acetoacetate + CoA in the cytosol. Acetyl-Coa:Glycine C-Acetyltransferase (EC 2.3.1.29), encoded by pdn:HMPREF9137_0843.
- L-Serine + Indoleglycerol phosphate ⇌ H2O + L-Tryptophan + Glyceraldehyde3-phosphate in the cytosol. Tryptophan Synthase (EC 4.2.1.20), encoded by peo:AS203_09845.
- L-Serine + Tetrahydrofolate ⇌ H2O + Glycine + 5-10-Methylenetetrahydrofolate in the cytosol. 5,10-Methylenetetrahydrofolate:glycine hydroxymethyltransferase (EC 2.1.2.1), encoded by poc:NCTC13071_01492.
- Lipoylprotein + Glycine + H+ ⇌ S-Aminomethyldihydrolipoylprotein + CO2 in the cytosol. Glycine-Cleavage Complex (Lipoylprotein), Mitochondrial (EC 1.4.4.2), encoded by pfus:ADJ77_08395 or peo:AS203_07185.
- Tetrahydrofolate + S-Aminomethyldihydrolipoylprotein ⇌ NH3 + 5-10-Methylenetetrahydrofolate + Dihydrolipolprotein in the cytosol. S-Aminomethyldihydrolipoylprotein:(6S)-Tetrahydrofolate Aminomethyltransferase (Ammonia-Forming) (EC 2.1.2.10), encoded by peo:AS203_07175.
- Dihydrolipolprotein + NAD ⇌ NADH + H+ + Lipoylprotein in the cytosol. dihydrolipoylprotein:NAD+ oxidoreductase (EC 1.8.1.4), encoded by peo:AS203_07195.

Genes: pmz:HMPREF0659_A6165, kci:CKCE_0405, pci:PCH70_18590, htq:FRZ44_08400, pdt:Prede_0596, pdt:Prede_2299, poc:NCTC13071_01719, pfus:ADJ77_08395, peo:AS203_07185, daa:AKL17_0185, peo:AS203_07195, pdn:HMPREF9137_0843, poc:NCTC13071_02292, sand:H3309_10545, peo:AS203_06860, pje:CRM71_03970, peo:AS203_07175, peo:AS203_06865, spib:G8759_17270, peo:AS203_09845, poc:NCTC13071_01492